Cardiolipin Biosynthesis CL(14:0/18:1(9Z)/22:5(4Z,7Z,10Z,13Z,16Z)/14:0) (PW202676)

Organism: Homo sapiens
Category: Metabolic

Reactions among these elements:
1. Dihydroxyacetone phosphate + NADH => Glycerol 3-phosphate + NAD; enzyme: Glycerol-3-phosphate dehydrogenase [NAD(+)], cytoplasmic (GPD1)
2. CDP-DG(14:0/18:1(9Z)) + Glycerol 3-phosphate => PGP(14:0/18:1(9Z)) + Cytidine monophosphate; enzyme: CDP-diacylglycerol--glycerol-3-phosphate 3-phosphatidyltransferase, mitochondrial
3. Tetradecanoyl-CoA  + Glycerol 3-phosphate => Coenzyme A + LysoPA(14:0/0:0); enzyme: Glycerol-3-phosphate acyltransferase (GPAM), glycerol-3-phosphate acyltransferase
4. LysoPA(14:0/0:0) + Oleoyl-CoA => Coenzyme A + PA(14:0/18:1(9Z)); enzyme: 1-Acyl-sn-glycerol-3-phosphate acyltransferase epsilon

Proteins:
Glycerol-3-phosphate dehydrogenase [NAD(+)], cytoplasmic (GPD1, P21695); 1-Acyl-sn-glycerol-3-phosphate acyltransferase epsilon (AGPAT5, Q9NUQ2); Phosphatidate cytidylyltransferase 2 (CDS2, O95674); CDP-diacylglycerol--glycerol-3-phosphate 3-phosphatidyltransferase, mitochondrial (PGS1, Q32NB8); Phosphatidylglycerophosphatase and protein-tyrosine phosphatase 1 (PTPMT1, Q8WUK0); Cardiolipin synthase (CRLS1, Q9UJA2); Glycerol-3-phosphate acyltransferase

Genes in the diagram:
GPAM

Metabolites:
CDP-DG(14:0/18:1(9Z)); Coenzyme A; Cytidine monophosphate; Cytidine triphosphate; Dihydroxyacetone phosphate; Glycerol 3-phosphate; Hydrogen Ion; LysoPA(14:0/0:0); NAD; NADH; Oleoyl-CoA; PA(14:0/18:1(9Z)); PG(16:0/16:0); PGP(14:0/18:1(9Z)); Phosphate; Pyrophosphate; Tetradecanoyl-CoA ; Water

Summary:
Cardiolipin (CL) is an important component of the inner mitochondrial membrane where it constitutes about 20% of the total lipid composition. It is essential for the optimal function of numerous enzymes that are involved in mitochondrial energy metabolism (Wikipedia). Cardiolipin biosynthesis occurs mainly in the mitochondria, but there also exists an alternative synthesis route for CDP-diacylglycerol that takes place in the endoplasmic reticulum. This second route may supplement this pathway. All membrane-localized enzymes are coloured dark green in the image. First, dihydroxyacetone phosphate (or glycerone phosphate) from glycolysis is used by the cytosolic enzyme glycerol-3-phosphate dehydrogenase [NAD(+)] to synthesize sn-glycerol 3-phosphate. Second, the mitochondrial outer membrane enzyme glycerol-3-phosphate acyltransferase esterifies an acyl-group to the sn-1 position of sn-glycerol 3-phosphate to form 1-acyl-sn-glycerol 3-phosphate (lysophosphatidic acid or LPA). Third, the enzyme 1-acyl-sn-glycerol-3-phosphate acyltransferase converts LPA into phosphatidic acid (PA or 1,2-diacyl-sn-glycerol 3-phosphate) by esterifying an acyl-group to the sn-2 position of the glycerol backbone. PA is then transferred to the inner mitochondrial membrane to continue cardiolipin synthesis. Fourth, magnesium-dependent phosphatidate cytidylyltransferase catalyzes the conversion of PA into CDP-diacylglycerol. Fifth, CDP-diacylglycerol--glycerol-3-phosphate 3-phosphatidyltransferase synthesizes phosphatidylglycerophosphate (PGP). Sixth, phosphatidylglycerophosphatase and protein-tyrosine phosphatase dephosphorylates PGP to form phosphatidylglycerol (PG). Last, cardiolipin synthase catalyzes the synthesis of cardiolipin by transferring a phosphatidyl group from a second CDP-diacylglycerol to PG. It requires a divalent metal cation cofactor.

References:
PMID 16678169, PMID 21173190, PMID 22409430, PMID 18238778, PMID 16460752